One subsystem of Lactobacillus rhamnosus strain 906_LRHA (Tjmoutinho/Lactobacillus), a genome-scale metabolic model of Lacticaseibacillus rhamnosus: 11 reactions and 7 genes.
The model file names no subsystems; reactions are grouped by the subsystem or pathway that their identifiers have in BiGG, VMH, KEGG or MetaCyc, so a group may be only a fragment of its pathway.

- NADP + 5-Methyltetrahydrofolate ⇌ NADPH + H+ + 5-10-Methylenetetrahydrofolate in the cytosol. 5-methyltetrahydrofolate:NADP+ oxidoreductase (EC 1.5.1.20), encoded by 47715__SBML_DOTrSBML_DOT__peg_._1737.
- NADP + 5-10-Methylenetetrahydrofolate ⇌ NADPH + 5-10-Methenyltetrahydrofolate in the cytosol. 5,10-methylenetetrahydrofolate:NADP+ oxidoreductase (EC 1.5.1.5), encoded by 47715__SBML_DOTrSBML_DOT__peg_._1054 and 47715__SBML_DOTrSBML_DOT__peg_._1054.
- H2O + 5-10-Methenyltetrahydrofolate ⇌ H+ + 10-Formyltetrahydrofolate in the cytosol. 5,10-Methenyltetrahydrofolate 5-hydrolase(decyclizing) (EC 3.5.4.9), encoded by 47715__SBML_DOTrSBML_DOT__peg_._2656 or (47715__SBML_DOTrSBML_DOT__peg_._1054 and 47715__SBML_DOTrSBML_DOT__peg_._1054).
- ATP + Formate + Tetrahydrofolate ⇌ ADP + Phosphate + 10-Formyltetrahydrofolate in the cytosol. Formate:tetrahydrofolate ligase (ADP-forming) (EC 6.3.4.3), encoded by 47715__SBML_DOTrSBML_DOT__peg_._2656.
- 2 H+ + Tetrahydrofolate + N-Formyl-GAR ⇌ H2O + 5-10-Methenyltetrahydrofolate + GAR in the cytosol. rxn03005 (EC 2.1.2.2), encoded by 47715__SBML_DOTrSBML_DOT__peg_._563.
- H2O + 5-10-Methenyltetrahydrofolate ⇌ H+ + 5-Formyltetrahydrofolate in the cytosol. S-Aminomethyldihydrolipoylprotein:(6S)-tetrahydrofolate aminomethyltransferase (ammonia-forming) (EC 2.1.2.10), encoded by 47715__SBML_DOTrSBML_DOT__peg_._563.
- L-Glutamate + 5-Formyltetrahydrofolate ⇌ H+ + Tetrahydrofolate + N-Formyl-L-glutamate in the cytosol. 5-Formyltetrahydrofolate:L-glutamate N-formiminotransferase (EC 2.1.2.5), encoded by 47715__SBML_DOTrSBML_DOT__peg_._1041.
- NADP + Tetrahydrofolate ⇌ NADPH + H+ + Dihydrofolate in the cytosol. 5,6,7,8-Tetrahydrofolate:NADP+ oxidoreductase (EC 1.5.1.3), encoded by 47715__SBML_DOTrSBML_DOT__peg_._2485.
- NADP + Dihydrofolate ⇌ NADPH + H+ + Folate in the cytosol. Dihydrofolate:NADP+ oxidoreductase (EC 1.5.1.3), encoded by 47715__SBML_DOTrSBML_DOT__peg_._2485.
- ATP + 5-Formyltetrahydrofolate → ADP + Phosphate + 5-10-Methenyltetrahydrofolate in the cytosol. 5-Formyltetrahydrofolate cyclo-ligase (ADP-forming) (EC 6.3.3.2), encoded by 47715__SBML_DOTrSBML_DOT__peg_._1891.
- NAD + 5-Methyltetrahydrofolate ⇌ NADH + H+ + 5-10-Methylenetetrahydrofolate in the cytosol. 5-methyltetrahydrofolate:NAD+ oxidoreductase (EC 1.5.1.20), encoded by 47715__SBML_DOTrSBML_DOT__peg_._1737.

Genes: 47715__SBML_DOTrSBML_DOT__peg_._1737, 47715__SBML_DOTrSBML_DOT__peg_._1054, 47715__SBML_DOTrSBML_DOT__peg_._1041, 47715__SBML_DOTrSBML_DOT__peg_._2656, 47715__SBML_DOTrSBML_DOT__peg_._1891, 47715__SBML_DOTrSBML_DOT__peg_._563, 47715__SBML_DOTrSBML_DOT__peg_._2485

Subsystem: One carbon pool by folate